Pentose and glucuronate interconversions in Escherichia coli 99 0816
Subsystem of AGORA2 Escherichia coli 99 0816, a genome-scale metabolic model of Escherichia coli 99 0816, version 2.01. It holds 27 reactions and 44 genes.

1. arabinose-5-phosphate isomerase, EC 5.3.1.13
   D-ribulose 5-phosphate(2-) <=> D-Arabinose 5-phosphate  (cytosol)
   Genes: BC70_RS06220 or BC70_RS07680

2. L-Arabitol:NAD+ 1-oxidoreductase
   L-arabinitol + NAD+ <=> L-arabinose + H+ + NADH  (cytosol)
   Genes: WP_001186359.1

3. L-arabinitol:NADP oxidoreductase, EC 1.1.1.21
   L-arabinitol + NADP+ <=> L-arabinose + H+ + NADPH  (cytosol)
   Genes: WP_001186359.1

4. L-arabinose isomerase, EC 5.3.1.4
   L-arabinose <=> L-Ribulose  (cytosol)
   Genes: (WP_000151715.1 or BC70_RS23255) or (WP_001170658.1 or BC70_RS11965 or BC70_RS14670 or BC70_RS23495)

5. altronate hydrolase, EC 4.2.1.7
   D-Altronate => 2-Dehydro-3-deoxy-D-gluconate + H2O  (cytosol)
   Genes: BC70_RS06745 or WP_001199352.1

6. 2-dehydro-3-deoxygluconokinase, EC 2.7.1.178, 2.7.1.45
   2-Dehydro-3-deoxy-D-gluconate + ATP => 2-Dehydro-3-deoxy-D-gluconate 6-phosphate + ADP + H+  (cytosol)
   Genes: BC70_RS04705

7. 2-deoxy-D-gluconate 3-dehydrogenase
   2-Dehydro-3-deoxy-D-gluconate + NAD+ <=> 2,5-Diketo-3-deoxy-D-gluconate + H+ + NADH  (cytosol)
   Genes: BC70_RS07685 or WP_000603526.1

8. 2-deoxy-D-gluconate 3-dehydrogenase
   2-Deoxy-D-gluconate + NAD+ <=> 3-Dehydro-2-deoxy-D-gluconate + H+ + NADH  (cytosol)
   Genes: BC70_RS07685 or WP_000603526.1

9. D ribose aldose ketose isomerase
   D-ribose <=> D-ribulose  (cytosol)
   Genes: BC70_RS16160

10. L-Galactono-1,4-lactone:oxygen 3-oxidoreductase
   L-Galactono-1,4-lactone + O2 <=> L-ascorbate + Hydrogen peroxide + H+  (cytosol)
   Genes: WP_000853959.1

11. D-Galactono-1,4-lactone hydroxyacylhydrolase
   gamma-D-Galactonolactone + H2O <=> D-Galactonate + H+  (cytosol)
   Genes: WP_000635546.1

12. ATP:D-galacturonate 1-phosphotransferase
   ATP + D-Galacturonate <=> ADP + D-Galacturonate 1-phosphate  (cytosol)
   Genes: WP_001295424.1

13. glucuronate isomerase (D-glucuronate), EC 5.3.1.12
   D-glucuronate <=> D-Fructuronate  (cytosol)
   Genes: WP_000187445.1 or BC70_RS06740

14. Mannonate oxidoreductase, EC 1.1.1.57
   D-Mannonate + NAD+ <=> D-Fructuronate + H+ + NADH  (cytosol)
   Genes: (BC70_RS00645 or BC70_RS15010) or WP_000208194.1

15. glucuronate isomerase (D-galacturonate), EC 5.3.1.12
   D-Galacturonate <=> D-Tagaturonate  (cytosol)
   Genes: WP_000187445.1 or BC70_RS06740

16. tagaturonate reductase, EC 1.1.1.58
   D-Altronate + NAD+ <=> H+ + NADH + D-Tagaturonate  (cytosol)
   Genes: WP_000854633.1 or BC70_RS15120

17. 3-keto-L-gulonate 6-phosphate decarboxylase, EC 4.1.1.85
   3-keto-L-gulonate-6-phosphate + H+ => CO2 + L-Xylulose 5-phosphate  (cytosol)
   Genes: BC70_RS18355

18. L-ribulose-5-phosphate 3-epimerase, EC 5.1.3.22, 5.-.-.-
   L-Ribulose 5-phosphate <=> L-Xylulose 5-phosphate  (cytosol)
   Genes: 1005430.3.3988_38.peg

19. lacaldehyde reductase (R-propane-1,2-diol forming), EC 1.1.1.77
   H+ + (R)-lactaldehyde + NADH <=> (R)-propane-1,2-diol + NAD+  (cytosol)
   Genes: WP_000013588.1 or BC70_RS07900

20. Lacaldehyde reductase (R-propane-1,2-diol forming), NADPH, EC 1.1.1.21
   H+ + (R)-lactaldehyde + NADPH <=> (R)-propane-1,2-diol + NADP+  (cytosol)
   Genes: WP_001186359.1

21. D-mannonate hydrolyase, EC 4.2.1.8
   D-Mannonate => 2-Dehydro-3-deoxy-D-gluconate + H2O  (cytosol)
   Genes: BC70_RS00650 or WP_000438581.1

22. ATP:D-ribulose-5-phosphate 1-phosphotransferase, EC 2.7.1.19
   ATP + D-ribulose 5-phosphate(2-) <=> ADP + H+ + D-Ribulose 1,5-bisphosphate  (cytosol)
   Genes: WP_001274677.1 or BC70_RS00300

23. L-ribulose-phosphate 4-epimerase, EC 5.1.3.4
   L-Ribulose 5-phosphate <=> D-xylulose 5-phosphate(2-)  (cytosol)
   Genes: (WP_000888654.1 or BC70_RS23260) or WP_001453082.1

24. Rhamnulokinase, EC 2.7.1.5
   ATP + L-xylulose <=> ADP + H+ + L-Xylulose 1-phosphate  (cytosol)
   Genes: WP_000144081.1 or BC70_RS02425

25. UDP-glucose 4,6-hydro-lyase (UDP-4-dehydro-6-deoxy-D-glucose-forming)
   UDPglucose <=> H2O + UDP-4-dehydro-6-deoxy-D-glucose  (cytosol)
   Genes: WP_000438581.1 or BC70_RS00650

26. UDPglucoseNAD+ oxidoreductase, EC 1.1.1.22
   H2O + 2 NAD+ + UDPglucose <=> 3 H+ + 2 NADH + UDP-D-glucuronate  (cytosol)
   Genes: WP_000704871.1 or BC70_RS12030

27. xylose isomerase, EC 5.3.1.5
   aldehydo-D-xylose <=> D-xylulose  (cytosol)
   Genes: (WP_001149589.1 or BC70_RS04475) or (WP_000789986.1 or BC70_RS01985)

Genes: BC70_RS06220, BC70_RS07680, WP_001186359.1, BC70_RS06745, WP_001199352.1, WP_000151715.1, BC70_RS23255, WP_001170658.1, BC70_RS11965, BC70_RS14670, BC70_RS23495, BC70_RS04705, BC70_RS07685, WP_000603526.1, BC70_RS16160, WP_000853959.1, WP_000635546.1, WP_001295424.1, WP_000187445.1, BC70_RS06740, BC70_RS18355, WP_000013588.1, BC70_RS07900, BC70_RS00645, BC70_RS15010, WP_000208194.1, BC70_RS00650, WP_000438581.1, WP_001274677.1, BC70_RS00300, 1005430.3.3988_38.peg, WP_000888654.1, BC70_RS23260, WP_001453082.1, WP_000144081.1, BC70_RS02425, WP_000854633.1, BC70_RS15120, WP_000704871.1, BC70_RS12030, WP_001149589.1, BC70_RS04475, WP_000789986.1, BC70_RS01985